Organism: Homo sapiens
Category: Metabolic

## Summary
A triglyceride (TG, triacylglycerol, TAG, or triacylglyceride) is an ester derived from glycerol and three fatty acids. Triglycerides are the main constituents of body fat in humans and other animals, as well as vegetable fat. They are also present in the blood to enable the bidirectional transference of adipose fat and blood glucose from the liver, and are a major component of human skin oils. (Wikipedia) De novo biosynthesis of triglycerides is also known as the phosphatidic acid pathway, and it is mainly associated with the liver and adipose tissue. All membrane-localized enzymes are coloured dark green in the image. First, dihydroxyacetone phosphate (or glycerone phosphate) from glycolysis is used by the cytosolic enzyme glycerol-3-phosphate dehydrogenase [NAD(+)] to synthesize sn-glycerol 3-phosphate. Second, the mitochondrial outer membrane enzyme glycerol-3-phosphate acyltransferase esterifies an acyl-group to the sn-1 position of sn-glycerol 3-phosphate to form 1-acyl-sn-glycerol 3-phosphate (lysophosphatidic acid or LPA). The next three steps are localized to the endoplasmic reticulum membrane. The enzyme 1-acyl-sn-glycerol-3-phosphate acyltransferase converts LPA into phosphatidic acid (1,2-diacyl-sn-glycerol 3-phosphate) by esterifying an acyl-group to the sn-2 position of the glycerol backbone. Next, magnesium-dependent phosphatidate phosphatase catalyzes the conversion of phosphatidic acid into diacylglycerol. Last, the enzyme diacylglycerol O-acyltransferase synthesizes triacylglycerol from diacylglycerol and a fatty acyl-CoA.

## Reactions
1. NADH + Dihydroxyacetone phosphate + Hydrogen Ion => NAD + Glycerol 3-phosphate; catalyst: Glycerol-3-phosphate dehydrogenase [NAD(+)], cytoplasmic (GPD1)
2. Gondoyl-CoA + Glycerol 3-phosphate => Coenzyme A + LPA(20:1(11Z)/0:0); catalyst: Glycerol-3-phosphate acyltransferase 1, mitochondrial (GPAM)
3. LPA(20:1(11Z)/0:0) + Meadoyl-CoA => Coenzyme A + PA(20:1(11Z)/20:3(5Z,8Z,11Z)); catalyst: 1-acyl-sn-glycerol-3-phosphate acyltransferase alpha (AGPAT1)
4. Water + PA(20:1(11Z)/20:3(5Z,8Z,11Z)) => DG(20:1(11Z)/20:3(5Z,8Z,11Z)/0:0) + Phosphate; catalyst: Phosphatidate phosphatase LPIN1 (LPIN1)
5. DG(20:1(11Z)/20:3(5Z,8Z,11Z)/0:0) + gamma-Linolenoyl-CoA => Coenzyme A + TG(20:1(11Z)/20:3(5Z,8Z,11Z)/18:3(6Z,9Z,12Z)); catalyst: Diacylglycerol O-acyltransferase 1 (DGAT1)

## Linked pathways
Glycolysis via Dihydroxyacetone phosphate

## Proteins
Glycerol-3-phosphate acyltransferase 1, mitochondrial (GPAM, Q9HCL2); Glycerol-3-phosphate dehydrogenase [NAD(+)], cytoplasmic (GPD1, P21695); 1-acyl-sn-glycerol-3-phosphate acyltransferase alpha (AGPAT1, Q99943); Diacylglycerol O-acyltransferase 1 (DGAT1, O75907); Phosphatidate phosphatase LPIN1 (LPIN1, Q14693)

## Metabolites
Coenzyme A; DG(20:1(11Z)/20:3(5Z,8Z,11Z)/0:0); Dihydroxyacetone phosphate; Glycerol 3-phosphate; Gondoyl-CoA; Hydrogen Ion; LPA(20:1(11Z)/0:0); Meadoyl-CoA; NAD; NADH; PA(20:1(11Z)/20:3(5Z,8Z,11Z)); Phosphate; TG(20:1(11Z)/20:3(5Z,8Z,11Z)/18:3(6Z,9Z,12Z)); Water; gamma-Linolenoyl-CoA

## References
PMID 18238778, PMID 21873652, PMID 16214399, PMID 8944226, PMID 24549054, PMID 7772607, PMID 14702039, PMID 17974005

Pathway: De Novo Triacylglycerol Biosynthesis TG(20:1(11Z)/20:3(5Z,8Z,11Z)/18:3(6Z,9Z,12Z)) (SMP0022760, PW023635)